One subsystem of Path2Models BMID000000140521, a genome-scale metabolic model of Tepidanaerobacter acetatoxydans (strain DSM 21804 / JCM 16047 / Re1): 4 reactions and 4 genes.
The model assigns no subsystems; reactions are grouped by the KEGG pathway of their KEGG reaction, so a group may be only a fragment of its pathway. Arrows are two-way because the pipeline did not curate directions.

1. L-tryptophan indole-lyase (deaminating; pyruvate-forming), EC 4.1.99.1
   H2O + L-tryptophan zwitterion ⇌ NH4(+) + pyruvate + indole  (intracellular)
   Genes: TepRe1_2348

2. Indole-3-acetamide amidohydrolase, EC 3.5.1.4
   H2O + indole-3-acetamide ⇌ NH4(+) + indole-3-acetate  (intracellular)
   Genes: TepRe1_0538

3. (S)-3-Hydroxybutanoyl-CoA:NAD+ oxidoreductase, EC 1.1.1.157, 1.1.1.211, 1.1.1.35
   H(+) + NADH(2-) + acetoacetyl-CoA(4-) ⇌ (S)-3-hydroxybutanoyl-CoA(4-) + NAD(+)  (intracellular)
   Genes: TepRe1_1952

4. (S)-3-Hydroxybutanoyl-CoA hydro-lyase, EC 4.2.1.-, 4.2.1.116, 4.2.1.17, 4.2.1.55
   H2O + crotonoyl-CoA(4-) ⇌ (S)-3-hydroxybutanoyl-CoA(4-)  (intracellular)
   Genes: TepRe1_1825

Subsystem: Tryptophan metabolism